Cardiolipin Biosynthesis CL(i-15:0/18:0/23:0/a-25:0) (SMP0240417)

Organism: Homo sapiens
Category: Metabolite Pathway / Metabolic

Summary
Cardiolipin (CL) is an important component of the inner mitochondrial membrane where it constitutes about 20% of the total lipid composition. It is essential for the optimal function of numerous enzymes that are involved in mitochondrial energy metabolism (Wikipedia). Cardiolipin biosynthesis occurs mainly in the mitochondria, but there also exists an alternative synthesis route for CDP-diacylglycerol that takes place in the endoplasmic reticulum. This second route may supplement this pathway. All membrane-localized enzymes are coloured dark green in the image. First, dihydroxyacetone phosphate (or glycerone phosphate) from glycolysis is used by the cytosolic enzyme glycerol-3-phosphate dehydrogenase [NAD(+)] to synthesize sn-glycerol 3-phosphate. Second, the mitochondrial outer membrane enzyme glycerol-3-phosphate acyltransferase esterifies an acyl-group to the sn-1 position of sn-glycerol 3-phosphate to form 1-acyl-sn-glycerol 3-phosphate (lysophosphatidic acid or LPA). Third, the enzyme 1-acyl-sn-glycerol-3-phosphate acyltransferase converts LPA into phosphatidic acid (PA or 1,2-diacyl-sn-glycerol 3-phosphate) by esterifying an acyl-group to the sn-2 position of the glycerol backbone. PA is then transferred to the inner mitochondrial membrane to continue cardiolipin synthesis. Fourth, magnesium-dependent phosphatidate cytidylyltransferase catalyzes the conversion of PA into CDP-diacylglycerol. Fifth, CDP-diacylglycerol--glycerol-3-phosphate 3-phosphatidyltransferase synthesizes phosphatidylglycerophosphate (PGP). Sixth, phosphatidylglycerophosphatase and protein-tyrosine phosphatase dephosphorylates PGP to form phosphatidylglycerol (PG). Last, cardiolipin synthase catalyzes the synthesis of cardiolipin by transferring a phosphatidyl group from a second CDP-diacylglycerol to PG. It requires a divalent metal cation cofactor.

Reactions among these elements
1. Dihydroxyacetone phosphate + NADH => Glycerol 3-phosphate + NAD; enzyme: Glycerol-3-phosphate dehydrogenase [NAD(+)], cytoplasmic (GPD1)
2. Isopentadecanoyl-CoA + Glycerol 3-phosphate => Coenzyme A + LysoPA(i-15:0/0:0); enzyme: Glycerol-3-phosphate acyltransferase

Proteins
Glycerol-3-phosphate dehydrogenase [NAD(+)], cytoplasmic (GPD1, P21695); 1-Acyl-sn-glycerol-3-phosphate acyltransferase epsilon (AGPAT5, Q9NUQ2); Phosphatidate cytidylyltransferase 2 (CDS2, O95674); CDP-diacylglycerol--glycerol-3-phosphate 3-phosphatidyltransferase, mitochondrial (PGS1, Q32NB8); Phosphatidylglycerophosphatase and protein-tyrosine phosphatase 1 (PTPMT1, Q8WUK0); Cardiolipin synthase (CRLS1, Q9UJA2); Glycerol-3-phosphate acyltransferase

Genes in the diagram
GPAM

Metabolites
Coenzyme A; Cytidine monophosphate; Cytidine triphosphate; Dihydroxyacetone phosphate; Glycerol 3-phosphate; Hydrogen Ion; Isopentadecanoyl-CoA; LysoPA(i-15:0/0:0); NAD; NADH; PA(i-15:0/18:0); PG(16:0/16:0); Phosphate; Pyrophosphate; Stearoyl-CoA; Water

References
PMID 16678169, PMID 21173190, PMID 22409430, PMID 16460752, PMID 24549054, PMID 7772607, PMID 14702039, PMID 17974005